Pathway: Pentose and glucuronate interconversions - Methanothermobacter sp. KEPCO-1
KEGG pathway metk00040
Organism: Methanothermobacter sp. KEPCO-1 (Prokaryotes > Archaea > Methanobacteriota > Methanothermobacter)
The steps and any description are KEGG's general ones. This genome's genes are matched to them by orthology.
Only part of this genome's gene assignments is listed here.
Class: Metabolism > Carbohydrate metabolism

## Reactions
  D-Glucose 1-phosphate => UDP-glucose. UTP + D-Glucose 1-phosphate <=> Diphosphate + UDP-glucose (R00289, EC 2.7.7.9). Catalysed by UTP--glucose-1-phosphate uridylyltransferase: galU (FVF72_08395).
  D-Ribulose 1-phosphate <=> Glycerone phosphate + Glycolaldehyde (R12696, EC 4.1.2.17). Catalysed by L-fuculose-phosphate aldolase: FVF72_04555.
